KBase model GCF_000143165.1: Arginine and proline metabolism
Organism: Dehalogenimonas lykanthroporepellens BL-DC-9
14 reactions and 10 genes.
The model file names no subsystems; reactions are grouped by the subsystem or pathway that their identifiers have in BiGG, VMH, KEGG or MetaCyc, so a group may be only a fragment of its pathway.

1. N2-Acetyl-L-ornithine:2-oxoglutarate aminotransferase, EC 2.6.1.11
   2-Oxoglutarate + N-Acetylornithine ⇌ L-Glutamate + 2-Acetamido-5-oxopentanoate  (cytosol)
   Genes: DEHLY_RS04640

2. ATP:L-glutamate 5-phosphotransferase, EC 2.7.2.11
   ATP + L-Glutamate ⇌ ADP + L-Glutamyl 5-phosphate  (cytosol)
   Genes: DEHLY_RS01500

3. L-glutamate-5-semialdehyde:NADP+ 5-oxidoreductase (phosphorylating), EC 1.2.1.41
   NADPH + H+ + L-Glutamyl 5-phosphate → NADP + Phosphate + L-Glutamate5-semialdehyde  (cytosol)
   Genes: DEHLY_RS01460

4. L-glutamate 5-semialdehyde dehydratase (spontaneous)
   L-Glutamate5-semialdehyde → H2O + H+ + 1-Pyrroline-5-carboxylate  (cytosol)

5. L-Proline:NADP+ 5-oxidoreductase, EC 1.5.1.2
   NADP + L-Proline ⇌ NADPH + 2 H+ + 1-Pyrroline-5-carboxylate  (cytosol)
   Genes: DEHLY_RS05740

6. L-Proline:NAD+ 5-oxidoreductase, EC 1.5.1.2
   NAD + L-Proline ⇌ NADH + 2 H+ + 1-Pyrroline-5-carboxylate  (cytosol)
   Genes: DEHLY_RS05740

7. Acetyl-CoA:L-glutamate N-acetyltransferase, EC 2.3.1.1
   Acetyl-CoA + L-Glutamate → CoA + H+ + N-Acetyl-L-glutamate  (cytosol)
   Genes: DEHLY_RS01790 and DEHLY_RS04650

8. N2-Acetyl-L-ornithine:L-glutamate N-acetyltransferase, EC 2.3.1.35
   L-Glutamate + N-Acetylornithine ⇌ Ornithine + N-Acetyl-L-glutamate  (cytosol)
   Genes: DEHLY_RS04650

9. L-ornithine ammonia-lyase (cyclizing; L-proline-forming), EC 4.3.1.12
   Ornithine → NH3 + L-Proline  (cytosol)
   Genes: DEHLY_RS04615

10. Carbamoyl-phosphate:L-ornithine carbamoyltransferase, EC 2.1.3.3
   Ornithine + Carbamoylphosphate → Phosphate + H+ + Citrulline  (cytosol)
   Genes: DEHLY_RS00530

11. L-ornithine carboxy-lyase (putrescine-forming), EC 4.1.1.17
   Ornithine + H+ → CO2 + Putrescine  (cytosol)

12. ATP:N-acetyl-L-glutamate 5-phosphotransferase, EC 2.7.2.8
   ATP + N-Acetyl-L-glutamate ⇌ ADP + n-acetylglutamyl-phosphate  (cytosol)
   Genes: DEHLY_RS04645

13. N-acetyl-L-glutamate-5-semialdehyde:NADP+ 5-oxidoreductase (phosphrylating), EC 1.2.1.38
   NADPH + H+ + n-acetylglutamyl-phosphate → NADP + Phosphate + 2-Acetamido-5-oxopentanoate  (cytosol)
   Genes: DEHLY_RS05625

14. 2,3-diketo-5-methylthio-1-phosphopentane degradation reaction
   3 H2O + 2 NAD + 2,3-diketo5-methylthio-1-phosphopentane → 2 NADH + Phosphate + Formate + 4 H+ + 4-methylthio 2-oxobutyrate  (cytosol)